One subsystem of GCA_900637515.1 (dienerlab/2026_strain_course), a genome-scale metabolic model of an organism or community that the file does not name: 5 reactions and 3 genes.

1. glutamine racemase, EC 5.1.1.10, 5.1.1.1
   L-Glutamine <=> D-Glutamine  (cytosol)
   Genes: LR134375_1_231 or LR134375_1_245 or LR134375_1_246

2. serine racemase, EC 5.1.1.10, 5.1.1.1
   L-Serine <=> D-Serine  (cytosol)
   Genes: LR134375_1_231 or LR134375_1_245 or LR134375_1_246

3. ornithine racemase, EC 5.1.1.10, 5.1.1.1
   Ornithine <=> D-Ornithine  (cytosol)
   Genes: LR134375_1_231 or LR134375_1_245 or LR134375_1_246

4. 2-Amino-3-mercaptopropionic acid racemase, EC 5.1.1.10, 5.1.1.1
   L-Cysteine <=> D-Cysteine  (cytosol)
   Genes: LR134375_1_231 or LR134375_1_245 or LR134375_1_246

5. amino-acid racemase, EC 5.1.1.10, 5.1.1.1
   L-Amino acid <=> D-Amino acid  (cytosol)
   Genes: LR134375_1_231 or LR134375_1_245 or LR134375_1_246

Subsystem: PWY-8140